One subsystem of . (ModelSEED/MicrobiomeNotebooks), a genome-scale metabolic model of Marvinbryantia formatexigens DSM 14469: 13 reactions and 9 genes.
The model file names no subsystems; reactions are grouped by the subsystem or pathway that their identifiers have in BiGG, VMH, KEGG or MetaCyc, so a group may be only a fragment of its pathway.

- ATP + PAN -> ADP + H+ + 4-phosphopantothenate in the cytosol. ATP:pantothenate 4'-phosphotransferase (EC 2.7.1.33), encoded by GEHMID_17805.
- CTP + L-Cysteine + 4-phosphopantothenate -> PPi + CMP + 2 H+ + (R)-4'-Phosphopantothenoyl-L-cysteine in the cytosol. (R)-4'-Phosphopantothenate:L-cysteine ligase (EC 6.3.2.5), encoded by GEHMID_02550 or GEHMID_17795.
- H+ + (R)-4'-Phosphopantothenoyl-L-cysteine -> CO2 + Phosphopantetheine in the cytosol. N-[(R)-4'-Phosphopantothenoyl]-L-cysteine carboxy-lyase (EC 4.1.1.36), encoded by GEHMID_02550 or GEHMID_17795.
- ATP + Phosphopantetheine -> PPi + Dephospho-CoA in the cytosol. ATP:pantetheine-4'-phosphate adenylyltransferase (EC 2.7.7.3), encoded by GEHMID_20035.
- ATP + Dephospho-CoA -> ADP + CoA + H+ in the cytosol. ATP:dephospho-CoA 3'-phosphotransferase (EC 2.7.1.24), encoded by GEHMID_18855.
- ATP + L-Cysteine + 4-phosphopantothenate -> PPi + AMP + 2 H+ + (R)-4'-Phosphopantothenoyl-L-cysteine in the cytosol. (R)-4'-Phosphopantothenate:L-cysteine ligase (EC 6.3.2.5, 6.3.2.51), encoded by GEHMID_02550 or GEHMID_17795.
- ATP + N-Pantothenoylcysteine -> ADP + H+ + (R)-4'-Phosphopantothenoyl-L-cysteine in the cytosol. ATP:pantothenate 4'-phosphotransferase (EC 2.7.1.33), encoded by GEHMID_17805.
- NADP + Pantoate <-> NADPH + H+ + 2-Dehydropantoate in the cytosol. (R)-Pantoate:NADP+ 2-oxidoreductase (EC 1.1.1.169), encoded by GEHMID_18280 or GEHMID_03300.
- ATP + Pantetheine -> ADP + H+ + Phosphopantetheine in the cytosol. ATP:pantothenate 4'-phosphotransferase (EC 2.7.1.33, 2.7.1.34), encoded by GEHMID_17805.
- NADPH + H+ + ALCTT <-> NADP + 2,3-Dihydroxy-isovalerate in the cytosol. 2,3-Dihydroxy-3-methylbutanoate:NADP+ oxidoreductase (isomerizing) (EC 1.1.1.86), encoded by GEHMID_18280 or GEHMID_18280.
- 2,3-Dihydroxy-isovalerate -> H2O + 3-Methyl-2-oxobutanoate in the cytosol. 2,3-Dihydroxy-3-methylbutanoate hydro-lyase (EC 4.2.1.9), encoded by GEHMID_04010 or GEHMID_20265.
- H2O + 3-Methyl-2-oxobutanoate + 5-10-Methylenetetrahydrofolate -> Tetrahydrofolate + 2-Dehydropantoate in the cytosol. 5,10-Methylenetetrahydrofolate:3-methyl-2-oxobutanoate hydroxymethyltransferase (EC 2.1.2.11), no gene assigned.
- CoA + apo-ACP -> Adenosine 3-5-bisphosphate + ACP in the cytosol. CoA:apo-[acyl-carrier-protein] pantetheinephosphotransferase (EC 2.7.8.-, 2.7.8.7), no gene assigned.

Subsystem: Pantothenate and CoA biosynthesis